One subsystem of 412419.20 (emmamglass/PATHGENN), a genome-scale metabolic model of Borrelia duttonii Ly: 6 reactions and 7 genes.
The model file names no subsystems; reactions are grouped by the subsystem or pathway that their identifiers have in BiGG, VMH, KEGG or MetaCyc, so a group may be only a fragment of its pathway.
Gene identifiers with a prefix, such as fpa:FPR_29210, appear to be sequence matches in KEGG and can belong to other species.

1. S-Adenosyl-L-Methionine:Cobalt-Precorrin-5B (C1)-Methyltransferase, EC 2.1.1.195
   S-Adenosyl-L-methionine + Cobalt-precorrin 5B <=> S-Adenosyl-homocysteine + Cobalt-precorrin 6 + H+  (cytosol)
   Genes: fpa:FPR_29210 or pth:PTH_0951

2. S-Adenosyl-L-methionine:precorrin-3B C17-methyltransferase, EC 2.1.1.131
   Precorrin 3B + S-Adenosyl-L-methionine <=> Precorrin 4 + S-Adenosyl-homocysteine + 2 H+  (cytosol)
   Genes: smul:SMUL_1562

3. precorrin-3B C17-methyltransferase, EC 2.1.1.131
   Cobalt-precorrin 3 + S-Adenosyl-L-methionine <=> Cobalt-precorrin 4 + S-Adenosyl-homocysteine + H+  (cytosol)
   Genes: smul:SMUL_1562

4. Anaerobic Cobalt Chelatase, EC 4.99.1.3
   Co2+ + Sirohydrochlorin <=> Cobalt-precorrin 2 + 2 H+  (cytosol)
   Genes: kal:KALB_1452

5. Magnesium-protoporphyrin IX chelatase, EC 6.6.1.1
   Mg + Protoporphyrin + H2O + ATP <=> Mg-protoporphyrin IX + ADP + Phosphate + 3 H+  (cytosol)
   Genes: elq:Ga0102493_111846 or mka:MK0192

6. Coproporphyrinogen-Iii:S-Adenosyl-L-Methionine Oxidoreductase(Decarboxylating), EC 1.3.98.3, 1.3.99.22
   CoproporphyrinogenIII + 2 S-Adenosyl-L-methionine <=> ProtoporphyrinogenIX + 2 5'-Deoxyadenosine + 2 CO2 + 2 L-Methionine  (cytosol)
   Genes: cazo:G3A45_02800

Genes: fpa:FPR_29210, pth:PTH_0951, kal:KALB_1452, elq:Ga0102493_111846, mka:MK0192, smul:SMUL_1562, cazo:G3A45_02800

Subsystem: Porphyrin and chlorophyll metabolism